A KEGG organism pathway
Organism: Alteromonas sp. 4B03 (Prokaryotes > Bacteria > other Gammaproteobacteria > Alteromonas)
Genes are placed on KEGG's reference pathway by orthology. The organism may not use every step.
Only part of this genome's gene assignments is listed here.

## Genes
* rplK (VYL94_18370): large subunit ribosomal protein L11 [K02867]
* rplN (VYL94_17775): large subunit ribosomal protein L14 [K02874]
* rplP (VYL94_01740): large subunit ribosomal protein L16 [K02878]
* rplR (VYL94_17745): large subunit ribosomal protein L18 [K02881]
* rplT (VYL94_07565): large subunit ribosomal protein L20 [K02887]
* rplU (VYL94_02655): large subunit ribosomal protein L21 [K02888]
* rplX (VYL94_17770): large subunit ribosomal protein L24 [K02895]
* rpmB (VYL94_00285): large subunit ribosomal protein L28 [K02902]
* rpmD (VYL94_17735): large subunit ribosomal protein L30 [K02907]
* rpmE (VYL94_18045): large subunit ribosomal protein L31 [K02909]
* rpmG (VYL94_00290): large subunit ribosomal protein L33 [K02913]
* rpmJ (VYL94_17720): large subunit ribosomal protein L36 [K02919]
* rplE (VYL94_17765): large subunit ribosomal protein L5 [K02931]
* rpsA (VYL94_10360): small subunit ribosomal protein S1 [K02945]
* rpsL (VYL94_18340): small subunit ribosomal protein S12 [K02950]
* rpsN (VYL94_17760): small subunit ribosomal protein S14 [K02954]
* rpsR (VYL94_18780): small subunit ribosomal protein S18 [K02963]
* rpsS (VYL94_01725): small subunit ribosomal protein S19 [K02965]
* rpsB (VYL94_04510): small subunit ribosomal protein S2 [K02967]
* rpsU (VYL94_03215): small subunit ribosomal protein S21 [K02970]
* rpsD (VYL94_17705): small subunit ribosomal protein S4 [K02986]
* rpsE (VYL94_17740): small subunit ribosomal protein S5 [K02988]
* rpsG (VYL94_18335): small subunit ribosomal protein S7 [K02992]
* rpsI (VYL94_03595): small subunit ribosomal protein S9 [K02996]

Name of this pathway: Ribosome - Alteromonas sp. 4B03
KEGG pathway alts03010
Class: Genetic Information Processing > Translation
